AGORA2 Helicobacter pylori Hp P 11: Reactions with no subsystem
Organism: Helicobacter pylori Hp P 11
1 reaction.

- 0.0030965 10-Formyltetrahydrofolate + 0.0030965 2-Demethylmenaquinone 8 + 0.0030965 5-Methyltetrahydrofolate + 0.0030965 acyl carrier protein + 0.025011 Peptidoglycan polymer (n subunits) + 0.0030965 Adenosylcobalamin + 0.42793 L-alanine + 0.0030965 S-Adenosyl-L-methionine + 0.2467 L-arginine + 0.20083 L-asparagine + 0.20083 L-aspartate + 40.1102 ATP + 0.0030965 calcium(2+) + 0.0030965 Chloride + 0.010648 cardiolipin (tetraoctadecanoyl, n-C18:0) + 0.010648 cardiolipin (14-methyl-hexadecanoyl, anteiso-C17) + 0.010648 cardiolipin (15-methyl-hexadecanoyl, iso-C17) + 0.0030965 CoA + 0.0030965 Co2+ + 0.025011 core oligosaccharide lipid A + 0.084104 CTP + 0.0030965 Cu2+ + 0.076147 L-cysteine + 0.019515 dATP + 0.01253 dCTP + 0.01253 dGTP + DNA replication + 0.02504 dTDP-L-rhamnose + 0.019515 dTTP + 0.0030965 FAD + 0.0030965 Fe2+ + 0.0030965 Fe3+ + 0.21909 L-glutamine + 0.21909 L-glutamate + 0.50987 Glycine + 0.0030965 Reduced glutathione + 0.13541 GTP + 35.5403 H2O + 0.079264 L-histidine + 0.2418 L-isoleucine + 0.0030965 potassium + 0.02504 KDO(2)-lipid IV(A) with laurate + 0.37539 L-leucine + 0.28544 L-lysine + 0.1278 L-methionine + 0.0030965 magnesium + 0.0030965 Mn2+ + 0.0030965 Menaquinone 8 + 0.0030965 NAD+ + 0.0030965 NADP+ + 0.010648 phosphatidylethanolamine (dioctadecanoyl, n-C18:0) + 0.010648 Phosphatidylethanolamine (14-methyl-hexadecanoyl, anteiso-C17) + 0.010648 Phosphatidylethanolamine (15-methyl-hexadecanoyl, iso-C17) + 0.010648 Phosphatidylglycerol (dioctadecanoyl, n-C18:0) + 0.010648 Phosphatidylglycerol (14-methyl-hexadecanoyl, anteiso-C17) + 0.010648 Phosphatidylglycerol (15-methyl-hexadecanoyl, iso-C17) + 0.15452 L-phenylalanine + 0.0030965 Protoheme + 0.18435 L-proline + Protein biosynthesis + 0.0030965 Putrescine + 0.0030965 Pyridoxal 5-phosphate + 0.0030965 Ubiquinone-8 + 0.0030965 Riboflavin + RNA transcription + 0.17946 L-serine + 0.0030965 Siroheme + 0.0030965 sulfate + 0.0030965 Spermidine + 0.0030965 5,6,7,8-Tetrahydrofolate + 0.0030965 Thiamine diphosphate + 0.21107 L-threonine + 0.047202 L-tryptophan + 0.12068 L-tyrosine + 0.025011 Undecaprenyl diphosphate + 0.090832 UTP + 0.35223 L-valine + 0.0030965 Zinc => 0.025011 Peptidoglycan polymer (n-1 subunits) + 40 ADP + 0.0030965 apoprotein + Produced biomass + 0.0030965 Cobinamide + 0.0030965 5,6-Dimethylbenzimidazole + 40 H+ + 39.9969 phosphate + 0.48461 Diphosphate in the cytoplasm. bio1, no gene assigned.